Pathway: Fatty acid biosynthesis - Acinetobacter sp. NyZ410
KEGG pathway acny00061
Organism: Acinetobacter sp. NyZ410 (Prokaryotes > Bacteria > other Gammaproteobacteria > Acinetobacter)
Projected from a reference pathway through KEGG orthologs, so not all of it need apply to this organism.
Only part of this genome's gene assignments is listed here.
Class: Metabolism > Lipid metabolism

Reactions
* Acetyl-[acyl-carrier protein] + Malonyl-[acyl-carrier protein] => Acetoacetyl-[acp]. Acetyl-[acyl-carrier protein] + Malonyl-[acyl-carrier protein] <=> Acetoacetyl-[acp] + CO2 + Acyl-carrier protein (R04355, EC 2.3.1.41). Catalysed by 3-oxoacyl-[acyl-carrier-protein] synthase I: MTO68_18765.
* Butyryl-[acp] + Malonyl-[acyl-carrier protein] => 3-Oxohexanoyl-[acp]. Butyryl-[acp] + Malonyl-[acyl-carrier protein] <=> 3-Oxohexanoyl-[acp] + CO2 + Acyl-carrier protein (R04952, EC 2.3.1.41). Catalysed by 3-oxoacyl-[acyl-carrier-protein] synthase I: MTO68_18765.
* Hexanoyl-[acp] + Malonyl-[acyl-carrier protein] => 3-Oxooctanoyl-[acp]. Hexanoyl-[acp] + Malonyl-[acyl-carrier protein] <=> 3-Oxooctanoyl-[acp] + CO2 + Acyl-carrier protein (R04957, EC 2.3.1.41). Catalysed by 3-oxoacyl-[acyl-carrier-protein] synthase I: MTO68_18765.
* Octanoyl-[acp] + Malonyl-[acyl-carrier protein] => 3-Oxodecanoyl-[acp]. Octanoyl-[acp] + Malonyl-[acyl-carrier protein] <=> 3-Oxodecanoyl-[acp] + CO2 + Acyl-carrier protein (R04960, EC 2.3.1.41). Catalysed by 3-oxoacyl-[acyl-carrier-protein] synthase I: MTO68_18765.
* Decanoyl-[acp] + Malonyl-[acyl-carrier protein] => 3-Oxododecanoyl-[acp]. Decanoyl-[acp] + Malonyl-[acyl-carrier protein] <=> 3-Oxododecanoyl-[acp] + CO2 + Acyl-carrier protein (R04963, EC 2.3.1.41). Catalysed by 3-oxoacyl-[acyl-carrier-protein] synthase I: MTO68_18765.
* Dodecanoyl-[acyl-carrier protein] + Malonyl-[acyl-carrier protein] => 3-Oxotetradecanoyl-[acp]. Dodecanoyl-[acyl-carrier protein] + Malonyl-[acyl-carrier protein] <=> 3-Oxotetradecanoyl-[acp] + CO2 + Acyl-carrier protein (R04726, EC 2.3.1.41). Catalysed by 3-oxoacyl-[acyl-carrier-protein] synthase I: MTO68_18765.
* Tetradecanoyl-[acp] + Malonyl-[acyl-carrier protein] => 3-Oxohexadecanoyl-[acp]. Tetradecanoyl-[acp] + Malonyl-[acyl-carrier protein] <=> 3-Oxohexadecanoyl-[acp] + CO2 + Acyl-carrier protein (R04968, EC 2.3.1.41). Catalysed by 3-oxoacyl-[acyl-carrier-protein] synthase I: MTO68_18765.
* Acetyl-CoA <=> Malonyl-CoA. ATP + Acetyl-CoA + HCO3- <=> ADP + Orthophosphate + Malonyl-CoA (R00742, EC 6.4.1.2). Catalysed by acetyl-CoA carboxylase, biotin carboxylase subunit: accC (MTO68_12905); acetyl-CoA carboxylase carboxyl transferase subunit beta: accD (MTO68_19515).
* Acyl-[acyl-carrier protein] + Malonyl-[acyl-carrier protein] => 3-Oxoacyl-[acyl-carrier protein]. Acyl-[acyl-carrier protein] + Malonyl-[acyl-carrier protein] <=> 3-Oxoacyl-[acyl-carrier protein] + CO2 + Acyl-carrier protein (R02768, EC 2.3.1.41). Catalysed by 3-oxoacyl-[acyl-carrier-protein] synthase I: MTO68_18765.
* Hexadecanoyl-[acp] + Malonyl-[acyl-carrier protein] => 3-Oxostearoyl-[acp]. Hexadecanoyl-[acp] + Malonyl-[acyl-carrier protein] <=> 3-Oxostearoyl-[acp] + Acyl-carrier protein + CO2 (R07762, EC 2.3.1.41). Catalysed by 3-oxoacyl-[acyl-carrier-protein] synthase I: MTO68_18765.
